KBase model GCF_000024025.1: Riboflavin metabolism
Organism: Catenulispora acidiphila DSM 44928
9 reactions and 8 genes.
The model file names no subsystems; reactions are grouped by the subsystem or pathway that their identifiers have in BiGG, VMH, KEGG or MetaCyc, so a group may be only a fragment of its pathway.

- D-Ribulose5-phosphate → Formate + H+ + 3-4-dihydroxy-2-butanone4-phosphate in the cytosol. D-ribulose 5-phosphate formate-lyase (L-3,4-dihydroxybutan-2-one 4-phosphate-forming) (EC 4.1.99.12), encoded by CACI_RS19105 and CACI_RS15445 and CACI_RS09065. KEGG R07281.
- 4--1-D-Ribitylamino-5-aminouracil + 3-4-dihydroxy-2-butanone4-phosphate ⇌ 2 H2O + Phosphate + H+ + 6-7-Dimethyl-8--1-D-ribityllumazine in the cytosol. 5-amino-6-(D-ribitylamino)uracil butanedionetransferase (EC 2.5.1.78), encoded by CACI_RS15450. KEGG R04457.
- H+ + 2 6-7-Dimethyl-8--1-D-ribityllumazine → Riboflavin + 4--1-D-Ribitylamino-5-aminouracil in the cytosol. 6,7-Dimethyl-8-(1-D-ribityl)lumazine:6,7-dimethyl-8-(1-D-ribityl)lumazine 2,3-butanediyltransferase (EC 2.5.1.9), encoded by CACI_RS15440. KEGG R00066.
- ATP + Riboflavin ⇌ ADP + FMN + H+ in the cytosol. ATP:riboflavin 5'-phosphotransferase (EC 2.7.1.26), encoded by CACI_RS38245. KEGG R00549.
- ATP + FMN → PPi + FAD in the cytosol. ATP:FMN adenylyltransferase (EC 2.7.7.2), encoded by CACI_RS38245. KEGG R00161.
- 3 H2O + GTP → PPi + Formate + 3 H+ + 2,5-Diamino-6-(5'-phosphoribosylamino)-4-pyrimidineone in the cytosol. GTP 7,8-8,9-dihydrolase (diphosphate-forming) (EC 3.5.4.25), encoded by CACI_RS19105 and CACI_RS15445 and CACI_RS09065. KEGG R00425.
- H2O + H+ + 2,5-Diamino-6-(5'-phosphoribosylamino)-4-pyrimidineone → NH3 + 5-Amino-6--5-phosphoribosylaminouracil in the cytosol. 2,5-Diamino-6-hydroxy-4-(5-phosphoribosylamino)-pyrimidine 2-aminohydrolase (EC 3.5.4.26), encoded by CACI_RS04335 or CACI_RS12010. KEGG R03459.
- NADP + 5-Amino-6--5-phosphoribitylaminouracil ⇌ NADPH + H+ + 5-Amino-6--5-phosphoribosylaminouracil in the cytosol. 5-amino-6-(5-phosphoribitylamino)uracil:NADP+ 1'-oxidoreductase (EC 1.1.1.193), encoded by CACI_RS04335. KEGG R03458.
- H2O + 5-Amino-6--5-phosphoribitylaminouracil → Phosphate + 4--1-D-Ribitylamino-5-aminouracil in the cytosol. pyrimidine phosphatase (EC 3.1.3.-, 3.1.3.104), no gene assigned. KEGG R07280.